One subsystem of 2702.328 (emmamglass/Gardnerella_Pangenome), a genome-scale metabolic model of Gardnerella vaginalis: 3 reactions and 5 genes.
The model file names no subsystems; reactions are grouped by the subsystem or pathway that their identifiers have in BiGG, VMH, KEGG or MetaCyc, so a group may be only a fragment of its pathway.
Gene identifiers with a prefix, such as cyp:PCC8801_1785, appear to be sequence matches in KEGG and can belong to other species.

1. reduced ferredoxin:dinitrogen oxidoreductase (ATP-hydrolysing), EC 1.18.6.1
   N2 + 8 Reducedferredoxin + 16 H2O + 16 ATP <=> 8 Oxidizedferredoxin + H2 + 16 ADP + 16 Phosphate + 2 NH3 + 6 H+  (cytosol)
   Genes: cyp:PCC8801_1785

2. ATP:carbamate phosphotransferase, EC 2.7.2.2
   Carbamate + ATP <=> ADP + Carbamoylphosphate  (cytosol)
   Genes: gvg:HMPREF0421_20758 or haxi:HAALTHF_04080n or gvh:HMPREF9231_0807

3. ammonium-hydroxide:NADP+ oxidoreductase, EC 1.7.1.4
   Nitrite + 3 NADH + 4 H+ => NH4OH + H2O + 3 NAD  (cytosol)
   Genes: mah:MEALZ_2286

Subsystem: Nitrogen metabolism